# Cardiolipin Biosynthesis CL(i-12:0/i-17:0/i-22:0/i-24:0) (SMP0052982, PW053890)

Organism: Homo sapiens
Category: Disease

## Description
Cardiolipin (CL) is an important component of the inner mitochondrial membrane where it constitutes about 20% of the total lipid composition. It is essential for the optimal function of numerous enzymes that are involved in mitochondrial energy metabolism. (Wikipedia) Cardiolipin biosynthesis occurs mainly in the mitochondria, but there also exists an alternative synthesis route for CDP-diacylglycerol that takes place in the endoplasmic reticulum. This second route may supplement this pathway. All membrane-localized enzymes are coloured dark green in the image. First, dihydroxyacetone phosphate (or glycerone phosphate) from glycolysis is used by the cytosolic enzyme glycerol-3-phosphate dehydrogenase [NAD(+)] to synthesize sn-glycerol 3-phosphate. Second, the mitochondrial outer membrane enzyme glycerol-3-phosphate acyltransferase esterifies an acyl-group to the sn-1 position of sn-glycerol 3-phosphate to form 1-acyl-sn-glycerol 3-phosphate (lysophosphatidic acid or LPA). Third, the enzyme 1-acyl-sn-glycerol-3-phosphate acyltransferase converts LPA into phosphatidic acid (PA or 1,2-diacyl-sn-glycerol 3-phosphate) by esterifying an acyl-group to the sn-2 position of the glycerol backbone. PA is then transferred to the inner mitochondrial membrane to continue cardiolipin synthesis. Fourth, magnesium-dependent phosphatidate cytidylyltransferase catalyzes the conversion of PA into CDP-diacylglycerol. Fifth, CDP-diacylglycerol--glycerol-3-phosphate 3-phosphatidyltransferase synthesizes phosphatidylglycerophosphate (PGP). Sixth, phosphatidylglycerophosphatase and protein-tyrosine phosphatase dephosphorylates PGP to form phosphatidylglycerol (PG). Last, cardiolipin synthase catalyzes the synthesis of cardiolipin by transferring a phosphatidyl group from a second CDP-diacylglycerol to PG. It requires a divalent metal cation cofactor. Newly synthesized cardiolipins undergo remodeling, a process carried out by the enzyme tafazzin. A mutated tafazzin gene disrupts this post-synthetic remodeling and causes Barth syndrome (BTHS), an X-linked human disease (PMID: 16973164). BTHS patients seem to lack acyl specificity and consequently, many potential cardiolipin species can exist (PMID: 16226238).

## Proteins
Phosphatidate cytidylyltransferase 2 (CDS2, O95674); Cardiolipin synthase (CRLS1, Q9UJA2); CDP-diacylglycerol--glycerol-3-phosphate 3-phosphatidyltransferase, mitochondrial (PGS1, Q32NB8); Glycerol-3-phosphate acyltransferase 1, mitochondrial (GPAM, Q9HCL2); Glycerol-3-phosphate dehydrogenase [NAD(+)], cytoplasmic (GPD1, P21695); Phosphatidylglycerophosphatase and protein-tyrosine phosphatase 1 (PTPMT1, Q8WUK0); 1-acyl-sn-glycerol-3-phosphate acyltransferase epsilon (AGPAT5, Q9NUQ2)

## Metabolites
CDP-DG(i-12:0/i-17:0); CDP-DG(i-22:0/i-24:0); CL(i-12:0/i-17:0/i-22:0/i-24:0); Coenzyme A; Cytidine monophosphate; Cytidine triphosphate; Dihydroxyacetone phosphate; Glycerol 3-phosphate; Hydrogen Ion; Isododecanoyl-CoA; Isoheptadecanoyl-CoA; LPA(i-12:0/0:0); NAD; NADH; PA(i-12:0/i-17:0); PG(i-12:0/i-17:0); PGP(i-12:0/i-17:0); Phosphate; Pyrophosphate; Water

## Reactions
1. NADH + Dihydroxyacetone phosphate + Hydrogen Ion => NAD + Glycerol 3-phosphate; catalyst: Glycerol-3-phosphate dehydrogenase [NAD(+)], cytoplasmic (GPD1)
2. Isododecanoyl-CoA + Glycerol 3-phosphate => Coenzyme A + LPA(i-12:0/0:0); catalyst: Glycerol-3-phosphate acyltransferase 1, mitochondrial (GPAM)
3. LPA(i-12:0/0:0) + Isoheptadecanoyl-CoA => Coenzyme A + PA(i-12:0/i-17:0); catalyst: 1-acyl-sn-glycerol-3-phosphate acyltransferase epsilon (AGPAT5)
4. Cytidine triphosphate + PA(i-12:0/i-17:0) => CDP-DG(i-12:0/i-17:0) + Pyrophosphate; catalyst: Phosphatidate cytidylyltransferase 2 (CDS2); EC 2.7.7.41
5. CDP-DG(i-12:0/i-17:0) + Glycerol 3-phosphate => Cytidine monophosphate + PGP(i-12:0/i-17:0); catalyst: CDP-diacylglycerol--glycerol-3-phosphate 3-phosphatidyltransferase, mitochondrial (PGS1); EC 2.7.8.5
6. PGP(i-12:0/i-17:0) + Water => PG(i-12:0/i-17:0) + Phosphate; catalyst: Phosphatidylglycerophosphatase and protein-tyrosine phosphatase 1 (PTPMT1)
7. PG(i-12:0/i-17:0) + CDP-DG(i-22:0/i-24:0) => CL(i-12:0/i-17:0/i-22:0/i-24:0) + Cytidine monophosphate; catalyst: Cardiolipin synthase (CRLS1)

## Linked pathways
Glycolysis via Dihydroxyacetone phosphate

## References
PMID 16678169, PMID 21173190, PMID 22409430, PMID 18238778, PMID 16460752, PMID 24549054, PMID 7772607, PMID 14702039, PMID 17974005